1870984.4 (emmamglass/ProbioticsAndWomensHealth): D-Glutamine and D-glutamate metabolism
Organism: Anaerococcus mediterraneensis
4 reactions and 5 genes.
The model file names no subsystems; reactions are grouped by the subsystem or pathway that their identifiers have in BiGG, VMH, KEGG or MetaCyc, so a group may be only a fragment of its pathway.
Gene identifiers with a prefix, such as apr:Apre_0973, appear to be sequence matches in KEGG and can belong to other species.

1. UDP-N-acetylmuramate:L-alanine ligase (ADP-forming) (rxn02286_c), EC 6.3.2.8
   UDP-MurNAc + ATP + L-Alanine -> UDP-N-acetylmuramoyl-L-alanine + ADP + Phosphate + H+  (cytosol)
   Genes: apr:Apre_0973 or mfv:Mfer_0336

2. UDP-N-acetylmuramoyl-L-alanine:D-glutamate ligase(ADP-forming) (rxn02008_c), EC 6.3.2.9
   UDP-N-acetylmuramoyl-L-alanine + ATP + D-Glutamate -> UDP-N-acetylmuramoyl-L-alanyl-D-glutamate + ADP + Phosphate + H+  (cytosol)
   Genes: apr:Apre_1204

3. D-Glutamine amidohydrolase (rxn01153_c), EC 3.5.1.2, 3.5.1.35, 3.5.1.38
   D-Glutamine + H2O -> D-Glutamate + NH3  (cytosol)
   Genes: apr:Apre_0305

4. Glutamate Racemase (rxn00193_c), EC 5.1.1.3
   L-Glutamate <-> D-Glutamate  (cytosol)
   Genes: apr:Apre_0492